One subsystem of Path2Models BMID000000142309, a genome-scale metabolic model of Helicobacter cinaedi ATCC BAA-847: 4 reactions and 9 genes.
The model assigns no subsystems; reactions are grouped by the KEGG pathway of their KEGG reaction, so a group may be only a fragment of its pathway. Arrows are two-way because the pipeline did not curate directions.

- succinate(2-) + Ubiquinone ⇌ Ubiquinol + fumarate(2-) in the intracellular. Succinate:ubiquinone oxidoreductase (EC 1.3.5.1), encoded by HCBAA847_2105 or HCBAA847_2106 or HCBAA847_2107.
- H(+) + CO(2) + reduced ferredoxin + acetyl-CoA(4-) ⇌ CoA + oxidized ferredoxin + pyruvate in the intracellular. pyruvate:ferredoxin 2-oxidoreductase (CoA-acetylating) (EC 1.2.7.-, 1.2.7.1), encoded by HCBAA847_0403 or HCBAA847_0404 or HCBAA847_0405 or HCBAA847_0406.
- H(+) + 2 pyruvate ⇌ CO(2) + 2-acetyllactate in the intracellular. pyruvate:pyruvate acetaldehydetransferase (decarboxylating) (EC 2.2.1.6, 4.1.3.18), encoded by HCBAA847_1963 or HCBAA847_1964.
- CoA + pyruvate ⇌ acetyl-CoA(4-) + formate in the intracellular. Acetyl-CoA:formate C-acetyltransferase (EC 1.97.1.4, 2.3.1.54), encoded by HCBAA847_0403 or HCBAA847_0404 or HCBAA847_0405 or HCBAA847_0406.

Genes: HCBAA847_0403, HCBAA847_0404, HCBAA847_0405, HCBAA847_0406, HCBAA847_1963, HCBAA847_1964, HCBAA847_2105, HCBAA847_2106, HCBAA847_2107

Subsystem: Butanoate metabolism